# Cardiolipin Biosynthesis CL(i-14:0/a-17:0/i-12:0/a-15:0) (SMP0061538, PW062490)

Organism: Homo sapiens
Category: Metabolite Pathway / Disease

## Summary
Cardiolipin (CL) is an important component of the inner mitochondrial membrane where it constitutes about 20% of the total lipid composition. It is essential for the optimal function of numerous enzymes that are involved in mitochondrial energy metabolism. (Wikipedia) Cardiolipin biosynthesis occurs mainly in the mitochondria, but there also exists an alternative synthesis route for CDP-diacylglycerol that takes place in the endoplasmic reticulum. This second route may supplement this pathway. All membrane-localized enzymes are coloured dark green in the image. First, dihydroxyacetone phosphate (or glycerone phosphate) from glycolysis is used by the cytosolic enzyme glycerol-3-phosphate dehydrogenase [NAD(+)] to synthesize sn-glycerol 3-phosphate. Second, the mitochondrial outer membrane enzyme glycerol-3-phosphate acyltransferase esterifies an acyl-group to the sn-1 position of sn-glycerol 3-phosphate to form 1-acyl-sn-glycerol 3-phosphate (lysophosphatidic acid or LPA). Third, the enzyme 1-acyl-sn-glycerol-3-phosphate acyltransferase converts LPA into phosphatidic acid (PA or 1,2-diacyl-sn-glycerol 3-phosphate) by esterifying an acyl-group to the sn-2 position of the glycerol backbone. PA is then transferred to the inner mitochondrial membrane to continue cardiolipin synthesis. Fourth, magnesium-dependent phosphatidate cytidylyltransferase catalyzes the conversion of PA into CDP-diacylglycerol. Fifth, CDP-diacylglycerol--glycerol-3-phosphate 3-phosphatidyltransferase synthesizes phosphatidylglycerophosphate (PGP). Sixth, phosphatidylglycerophosphatase and protein-tyrosine phosphatase dephosphorylates PGP to form phosphatidylglycerol (PG). Last, cardiolipin synthase catalyzes the synthesis of cardiolipin by transferring a phosphatidyl group from a second CDP-diacylglycerol to PG. It requires a divalent metal cation cofactor. Newly synthesized cardiolipins undergo remodeling, a process carried out by the enzyme tafazzin. A mutated tafazzin gene disrupts this post-synthetic remodeling and causes Barth syndrome (BTHS), an X-linked human disease (PMID: 16973164). BTHS patients seem to lack acyl specificity and consequently, many potential cardiolipin species can exist (PMID: 16226238).

## Proteins
Phosphatidate cytidylyltransferase 2 (CDS2, O95674); Cardiolipin synthase (CRLS1, Q9UJA2); CDP-diacylglycerol--glycerol-3-phosphate 3-phosphatidyltransferase, mitochondrial (PGS1, Q32NB8); Glycerol-3-phosphate acyltransferase 1, mitochondrial (GPAM, Q9HCL2); Glycerol-3-phosphate dehydrogenase [NAD(+)], cytoplasmic (GPD1, P21695); Phosphatidylglycerophosphatase and protein-tyrosine phosphatase 1 (PTPMT1, Q8WUK0); 1-acyl-sn-glycerol-3-phosphate acyltransferase epsilon (AGPAT5, Q9NUQ2)

## Metabolites
Anteisoheptadecanoyl-CoA; CDP-DG(i-12:0/a-15:0); CDP-DG(i-14:0/a-17:0); CL(i-14:0/a-17:0/i-12:0/a-15:0); Coenzyme A; Cytidine monophosphate; Cytidine triphosphate; Dihydroxyacetone phosphate; Glycerol 3-phosphate; Hydrogen Ion; Isotetradecanoyl-CoA; LPA(i-14:0/0:0); NAD; NADH; PA(i-14:0/a-17:0); PG(i-14:0/a-17:0); PGP(i-14:0/a-17:0); Phosphate; Pyrophosphate; Water

## Reactions and transport
1. NADH + Dihydroxyacetone phosphate + Hydrogen Ion => NAD + Glycerol 3-phosphate; enzyme: Glycerol-3-phosphate dehydrogenase [NAD(+)], cytoplasmic (GPD1)
2. Isotetradecanoyl-CoA + Glycerol 3-phosphate => Coenzyme A + LPA(i-14:0/0:0); enzyme: Glycerol-3-phosphate acyltransferase 1, mitochondrial (GPAM)
3. LPA(i-14:0/0:0) + Anteisoheptadecanoyl-CoA => Coenzyme A + PA(i-14:0/a-17:0); enzyme: 1-acyl-sn-glycerol-3-phosphate acyltransferase epsilon (AGPAT5)
4. PA(i-14:0/a-17:0) + Cytidine triphosphate => CDP-DG(i-14:0/a-17:0) + Pyrophosphate; enzyme: Phosphatidate cytidylyltransferase 2 (CDS2); EC 2.7.7.41
5. CDP-DG(i-14:0/a-17:0) + Glycerol 3-phosphate => Cytidine monophosphate + PGP(i-14:0/a-17:0); enzyme: CDP-diacylglycerol--glycerol-3-phosphate 3-phosphatidyltransferase, mitochondrial (PGS1); EC 2.7.8.5
6. Water + PGP(i-14:0/a-17:0) => PG(i-14:0/a-17:0) + Phosphate; enzyme: Phosphatidylglycerophosphatase and protein-tyrosine phosphatase 1 (PTPMT1)
7. PG(i-14:0/a-17:0) + CDP-DG(i-12:0/a-15:0) => Cytidine monophosphate + CL(i-14:0/a-17:0/i-12:0/a-15:0); enzyme: Cardiolipin synthase (CRLS1)

## Linked pathways
Glycolysis via Dihydroxyacetone phosphate

## References
PMID 16678169, PMID 21173190, PMID 22409430, PMID 18238778, PMID 16460752, PMID 24549054, PMID 7772607, PMID 14702039, PMID 17974005